Tyrosine metabolism in Methanobrevibacter smithii 2 (metagenomic species pangenome msp_0924)
Subsystem of Gut microbiome atlas model msp_0924, a genome-scale metabolic model of Methanobrevibacter smithii 2 (metagenomic species pangenome msp_0924). It holds 3 reactions.
The model file names no subsystems; reactions are grouped by the subsystem or pathway that their identifiers have in BiGG, VMH, KEGG or MetaCyc, so a group may be only a fragment of its pathway.

1. L-Tyrosine carboxy-lyase (rxn00529), EC 4.1.1.25, 4.1.1.28
   H+ + L-Tyrosine => CO2 + Tyramine  (cytosol)

2. 4-Hydroxyphenylacetate:CoA ligase (AMP-forming) (rxn01946), EC 6.2.1.30, 6.2.1.-
   ATP + CoA + H+ + 4-Hydroxyphenylacetate => PPi + AMP + 4-Hydroxyphenylacetyl-CoA  (cytosol)

3. 3,4-Dihydroxyphenylethyleneglycol:NAD+ oxidoreductase (rxn03333), EC 1.1.1.1
   NADH + H+ + 3,4-Dihydroxymandelaldehyde => NAD + 3,4-Dihydroxyphenylethyleneglycol  (cytosol)